Exchange and demand reactions in an organism or community that the file does not name
Subsystem of NP_bin_53_pep (JianfengLiu1/Biohydrogen_GEMs_iMeta), a genome-scale metabolic model of an organism or community that the file does not name. It holds 135 reactions.

Boundary reactions, extracellular space, leaves the system: D-Glycerate 2-phosphate; 3 CMP; Trans 4 Hydroxy L proline; L-alanine-D-glutamate-meso-2,6-diaminoheptanedioate; L-alanine-L-glutamate; 4-aminobenzoate-glutamate; Acetaldehyde; N-Acetyl-D-mannosamine; R Acetoin; Adenosine; D-Alanine; L-Alanine; D-Alanyl-D-alanine; N-Acetyl-D-glucosamine(anhydrous)N-Acetylmuramic acid; L-Arginine; L-Asparagine; L-Aspartate; Benzoate; Benzaldehyde; L-Carnosine; Cys Gly; Methanethiol; Citrate; CO2; L-Cysteine; Deoxyadenosine; Decanoate (n-C10:0); Deoxycytidine; Deoxyguanosine; Deoxyinosine; Deoxyuridine; Fe(III)dicitrate; Ferrypyoverdine P putida KT2440 specific; Glycerophosphoglycerol; D-Galactose; D-Glucosamine 6-phosphate; D-Glucose; L-Glutamine; L-Glutamate; Glycine; D-Glyceraldehyde; Glycolate; Guanosine; Oxidized glutathione; Reduced glutathione; Guanine; L-Histidine; Hexanoate (n-C6:0); L-Isoleucine; Isobutyric acid; Iron bound extracellular staphyloferrin A; Iron bound extracellular staphyloferrin B; L-Leucine; Lipoate; L-Lysine; L-Malate; Maltoheptaose; Methanol; D-Methionine; L-Methionine; L Methionine S oxide; Nicotinate; Nicotinamide; NMN; O2; Octanoate (n-C8:0); Ornithine; L-Phenylalanine; Propionate (n-C3:0); Propanoyl phosphate; L-Proline; L-Prolinylglycine; Putrescine; Pyoverdine P putida specific; L-Serine; Staphyloferrin A; Staphyloferrin B; Tagatose; Thiamin; L-Threonine; Thymine; Thymidine; L-Tryptophan; L-Tyrosine; Uracil; Uridine; L-Valine; Xanthosine; Maltose; D-Galacturonate; GLCN; L-Inositol; L-Arabinose; Xylose; D-Mannitol; Glycerol; Succinate; Coniferol; Formate; D-Fructose; D-Mannose; Acetate; TRHL; Pyruvate; Methanamine; CELB; Oxalate; Sucrose; Xylan.
Boundary reactions, extracellular space, both ways: Calcium; Chloride; Co2+; Copper; Fe2+; Iron (Fe3+); Hydrogen; Hydrogen peroxide; H2O; Hydrogen sulfide; H+; Potassium; Magnesium; Manganese; Sodium; Ammonium; Nickel; Nitrite; Phosphate; Sulfur; Sulfite; Sulfate; Thiosulfate; Zinc.
Boundary reactions, cytosol, leaves the system: Lipoate (protein bound); Glycolaldehyde.